SRR9274592.asm1 (Gibbons-Lab/2021_microbiome_course_data): Glycine, serine and threonine metabolism
Organism: an organism or community that the file does not name
7 reactions and 10 genes.
The model file names no subsystems; reactions are grouped by the subsystem or pathway that their identifiers have in BiGG, VMH, KEGG or MetaCyc, so a group may be only a fragment of its pathway.

1. CHOLD3
   Choline + NADP+ → Betaine aldehyde + H+ + NADPH  (cytosol)
   Genes: k141_60_29

2. DABAAT, EC 2.6.1.76
   L-2,4-Diaminobutanoate + 2-Oxoglutarate + H+ → L-Aspartate 4-semialdehyde + L-Glutamate  (cytosol)
   Genes: k141_60_39
   Rhea 11160, 11161; KEGG R06977; MetaNetX MNXR97074

3. Glycine-cleavage complex (GCCa), EC 1.4.4.2
   Glycine + H+ + Lipoylprotein S2X → S Aminomethyldihydrolipoylprotein CH6NS2X + CO2  (cytosol)
   Genes: k141_47_157 or (k141_35_31 and k141_47_157) or (k141_47_157 and k141_55_27 and k141_61_117)
   KEGG R03425; MetaNetX MNXR100067

4. 2-Oxobutanoate dehydrogenase, cytosolic (OBDHc)
   2-Oxobutanoate + CoA + NAD+ → CO2 + NADH + Propanoyl-CoA  (cytosol)
   Genes: (k141_43_46 and k141_85_29) or (k141_55_27 and k141_85_29)
   Rhea 33223, 33224; MetaNetX MNXR102133

5. SERDA
   L-Serine → 2-aminoprop-2-enoate + H2O + H+  (cytosol)
   Genes: k141_35_130

6. APDH
   2-aminoprop-2-enoate + H2O + H+ → Ammonium + Pyruvate  (cytosol)

7. Serine racemase (SERR), EC 5.1.1.10, 5.1.1.18
   L-Serine ⇌ D-Serine  (cytosol)
   Genes: k141_31_105
   Rhea 10980, 10981; KEGG R00589; MetaNetX MNXR104348